1321820.5 (emmamglass/ProbioticsAndWomensHealth): Benzoate degradation
Organism: Gemella bergeri ATCC 700627
7 reactions and 8 genes.
The model file names no subsystems; reactions are grouped by the subsystem or pathway that their identifiers have in BiGG, VMH, KEGG or MetaCyc, so a group may be only a fragment of its pathway.
Gene identifiers with a prefix, such as got:AXE85_07280, appear to be sequence matches in KEGG and can belong to other species.

1. 4-Hydroxy-4-Methyl-2-Oxoglutarate Pyruvate-Lyase (Pyruvate-Forming), EC 4.1.3.17
   Parapyruvate <-> 2 Pyruvate  (cytosol)
   Genes: got:AXE85_07280 or pfib:PI93_023885

2. 4-Carboxy-4-Hydroxy-2-Oxoadipate Oxaloacetate-Lyase (Pyruvate-Forming), EC 4.1.3.17
   4-Carboxy-4-hydroxy-2-oxoadipate <-> Oxaloacetate + Pyruvate  (cytosol)
   Genes: got:AXE85_07280 or pfib:PI93_023885

3. 4-Carboxymuconolactone carboxy-lyase, EC 4.1.1.44
   4-Carboxymuconolactone + H+ -> 3-oxoadipate-enol-lactone + CO2  (cytosol)
   Genes: erm:EYR00_08600 or rsc:RCFBP_11121 or gsu:GSU1313 or mbf:BHV42_04640

4. 4-Carboxymethylbut-3-en-4-olide enol-lactonohydrolase, EC 3.1.1.24
   3-oxoadipate-enol-lactone + H2O <-> 3-Oxoadipate + H+  (cytosol)
   Genes: pdx:Psed_5053

5. Catechol:oxygen 2,3-oxidoreductase(decyclizing), EC 1.13.11.2
   Catechol + O2 -> 2-Hydroxymuconic semialdehyde + H+  (cytosol)
   Genes: got:AXE85_01250

6. 2-Hydroxymuconate-Semialdehyde Formylhydrolase, EC 3.7.1.9
   H2O + 2-Hydroxymuconic semialdehyde -> Formate + H+ + Oxopent-4-enoate  (cytosol)

7. 2,3-dihydroxybenzenesulfonate 2,3-dioxygenase, EC 1.13.11.2
   3-Sulfocatechol + H2O + O2 -> Sulfite + 2-Hydroxymuconate + 2 H+  (cytosol)
   Genes: got:AXE85_01250

Genes: got:AXE85_07280, pfib:PI93_023885, erm:EYR00_08600, rsc:RCFBP_11121, gsu:GSU1313, mbf:BHV42_04640, got:AXE85_01250, pdx:Psed_5053